Andres (Talon-Jost/SynCom): 2-oxoglutarate decarboxylation to succinyl-CoA
Organism: an organism or community that the file does not name
13 reactions and 15 genes.

- Pyruvate + NAD + CoA => CO2 + NADH + Acetyl-CoA in the cytosol. pyruvate:NAD+ 2-oxidoreductase (CoA-acetylating) (EC 1.2.4.1), encoded by ((gnl_DSMZ_unitig_0_quiver_consensus_2559706_2558714 or gnl_DSMZ_unitig_0_quiver_consensus_2608301_2609287) and gnl_DSMZ_unitig_0_quiver_consensus_2607208_2608167) or gnl_DSMZ_unitig_0_quiver_consensus_1889834_1891267 or gnl_DSMZ_unitig_0_quiver_consensus_2557396_2556020 or gnl_DSMZ_unitig_0_quiver_consensus_2558710_2557415 or gnl_DSMZ_unitig_0_quiver_consensus_2609314_2610393 or gnl_DSMZ_unitig_0_quiver_consensus_334214_335647 or gnl_DSMZ_unitig_0_quiver_consensus_3957172_3955823.
- NAD + Glycine + Tetrahydrofolate => CO2 + NH3 + NADH + 5-10-Methylenetetrahydrofolate in the cytosol. glycine synthase (EC 1.4.4.2), encoded by (gnl_DSMZ_unitig_0_quiver_consensus_5306498_5309332 and gnl_DSMZ_unitig_0_quiver_consensus_6724955_6722085) or gnl_DSMZ_unitig_0_quiver_consensus_1889834_1891267 or gnl_DSMZ_unitig_0_quiver_consensus_2557396_2556020 or gnl_DSMZ_unitig_0_quiver_consensus_334214_335647 or gnl_DSMZ_unitig_0_quiver_consensus_3957172_3955823 or gnl_DSMZ_unitig_0_quiver_consensus_5310882_5311973 or gnl_DSMZ_unitig_0_quiver_consensus_6727847_6726768.
- NAD + Dihydrolipoamide <=> H+ + NADH + Lipoamide in the cytosol. Dihydrolipoamide:NAD+ oxidoreductase (EC 1.8.1.4, 1.6.4.3), encoded by gnl_DSMZ_unitig_0_quiver_consensus_1889834_1891267 or gnl_DSMZ_unitig_0_quiver_consensus_2557396_2556020 or gnl_DSMZ_unitig_0_quiver_consensus_334214_335647 or gnl_DSMZ_unitig_0_quiver_consensus_3957172_3955823.
- H+ + 2-Oxoglutarate + Lipoamide => CO2 + S-Succinyldihydrolipoamide in the cytosol. 2-oxoglutarate:[dihydrolipoyllysine-residue succinyltransferase]-lipoyllysine 2-oxidoreductase (decarboxylating, acceptor-succinylating) (EC 1.2.4.2), encoded by gnl_DSMZ_unitig_0_quiver_consensus_1885641_1888469.
- Succinyl-CoA + Dihydrolipoamide <=> CoA + S-Succinyldihydrolipoamide in the cytosol. succinyl-CoA:enzyme N6-(dihydrolipoyl)lysine S-succinyltransferase (EC 2.3.1.61), encoded by gnl_DSMZ_unitig_0_quiver_consensus_1888515_1889729.
- 3-Carboxy-1-hydroxypropyl-ThPP + Lipoamide <=> TPP + S-Succinyldihydrolipoamide in the cytosol. 3-Carboxy-1-hydroxypropyl-ThPP:lipoamde (EC 1.2.4.2), encoded by gnl_DSMZ_unitig_0_quiver_consensus_1885641_1888469.
- H+ + TPP + 2-Oxoglutarate => CO2 + 3-Carboxy-1-hydroxypropyl-ThPP in the cytosol. 2-Oxoglutarate:Thiamin diphosphate 2-oxidoreductase(decarboxylating (EC 1.2.4.2), encoded by gnl_DSMZ_unitig_0_quiver_consensus_1885641_1888469.
- H+ + Lipoamide + 2-Oxoadipate => CO2 + S-Glutaryldihydrolipoamide in the cytosol. 2-Oxoadipate:lipoamde 2-oxidoreductase(decarboxylating and (EC 1.2.4.2), encoded by gnl_DSMZ_unitig_0_quiver_consensus_1885641_1888469.
- Dihydrolipoamide + Glutaryl-CoA <=> H+ + CoA + S-Glutaryldihydrolipoamide in the cytosol. Glutaryl-CoA:dihydrolipoamide S-succinyltransferase (EC 2.3.1.61), encoded by gnl_DSMZ_unitig_0_quiver_consensus_1888515_1889729.
- H+ + NAD + CoA + 2-Oxoadipate => CO2 + NADH + Glutaryl-CoA in the cytosol. 2-oxoadipate dehydrogenase complex (EC 1.2.4.2), encoded by gnl_DSMZ_unitig_0_quiver_consensus_1885641_1888469 or gnl_DSMZ_unitig_0_quiver_consensus_1888515_1889729 or gnl_DSMZ_unitig_0_quiver_consensus_1889834_1891267 or gnl_DSMZ_unitig_0_quiver_consensus_2557396_2556020 or gnl_DSMZ_unitig_0_quiver_consensus_334214_335647 or gnl_DSMZ_unitig_0_quiver_consensus_3957172_3955823.
- NAD + Dihydrolipolprotein <=> H+ + NADH + Lipoylprotein in the cytosol. dihydrolipoylprotein:NAD+ oxidoreductase (EC 1.8.1.4, 1.6.4.3), encoded by gnl_DSMZ_unitig_0_quiver_consensus_1889834_1891267 or gnl_DSMZ_unitig_0_quiver_consensus_2557396_2556020 or gnl_DSMZ_unitig_0_quiver_consensus_334214_335647 or gnl_DSMZ_unitig_0_quiver_consensus_3957172_3955823.
- NAD + 2-Oxoglutarate + CoA => CO2 + NADH + Succinyl-CoA in the cytosol. 2-Oxoglutarate dehydrogenase complex (EC 1.2.4.2), encoded by gnl_DSMZ_unitig_0_quiver_consensus_1885641_1888469 or gnl_DSMZ_unitig_0_quiver_consensus_1888515_1889729 or gnl_DSMZ_unitig_0_quiver_consensus_1889834_1891267 or gnl_DSMZ_unitig_0_quiver_consensus_2557396_2556020 or gnl_DSMZ_unitig_0_quiver_consensus_334214_335647 or gnl_DSMZ_unitig_0_quiver_consensus_3957172_3955823.
- NAD + Dihydrolipoamide-E <=> H+ + NADH + Enzyme N6-(lipoyl)lysine in the cytosol. enzyme N6-(dihydrolipoyl)lysine:NAD+ oxidoreductase (EC 1.8.1.4, 1.6.4.3), encoded by gnl_DSMZ_unitig_0_quiver_consensus_1889834_1891267 or gnl_DSMZ_unitig_0_quiver_consensus_2557396_2556020 or gnl_DSMZ_unitig_0_quiver_consensus_334214_335647 or gnl_DSMZ_unitig_0_quiver_consensus_3957172_3955823.

Genes: gnl_DSMZ_unitig_0_quiver_consensus_2559706_2558714, gnl_DSMZ_unitig_0_quiver_consensus_2608301_2609287, gnl_DSMZ_unitig_0_quiver_consensus_2607208_2608167, gnl_DSMZ_unitig_0_quiver_consensus_1889834_1891267, gnl_DSMZ_unitig_0_quiver_consensus_2557396_2556020, gnl_DSMZ_unitig_0_quiver_consensus_2558710_2557415, gnl_DSMZ_unitig_0_quiver_consensus_2609314_2610393, gnl_DSMZ_unitig_0_quiver_consensus_334214_335647, gnl_DSMZ_unitig_0_quiver_consensus_3957172_3955823, gnl_DSMZ_unitig_0_quiver_consensus_1885641_1888469, gnl_DSMZ_unitig_0_quiver_consensus_5306498_5309332, gnl_DSMZ_unitig_0_quiver_consensus_6724955_6722085, gnl_DSMZ_unitig_0_quiver_consensus_5310882_5311973, gnl_DSMZ_unitig_0_quiver_consensus_6727847_6726768, gnl_DSMZ_unitig_0_quiver_consensus_1888515_1889729